D-Glutamine and D-glutamate metabolism in Companilactobacillus paralimentarius DSM 13238 = JCM 10415
Subsystem of Lactobacillus paralimentarius DSM 13238 = JCM 10415 (Tjmoutinho/Lactobacillus), a genome-scale metabolic model of Companilactobacillus paralimentarius DSM 13238 = JCM 10415. It holds 3 reactions and 3 genes.
The model file names no subsystems; reactions are grouped by the subsystem or pathway that their identifiers have in BiGG, VMH, KEGG or MetaCyc, so a group may be only a fragment of its pathway.

1. glutamate racemase (rxn00193_c), EC 5.1.1.3
   L-Glutamate <-> D-Glutamate  (cytosol)
   Genes: 1122151_._3_._peg_._382 or 1122151_._3_._peg_._2579

2. UDP-N-acetylmuramoyl-L-alanine:D-glutamate ligase(ADP-forming) (rxn02008_c), EC 6.3.2.9
   ATP + D-Glutamate + UDP-N-acetylmuramoyl-L-alanine -> ADP + Phosphate + H+ + UDP-N-acetylmuramoyl-L-alanyl-D-glutamate  (cytosol)
   Genes: 1122151_._3_._peg_._507

3. UDP-N-acetylmuramate:L-alanine ligase (ADP-forming) (rxn02286_c), EC 6.3.2.8
   ATP + L-Alanine + UDP-MurNAc -> ADP + Phosphate + H+ + UDP-N-acetylmuramoyl-L-alanine  (cytosol)

Genes: 1122151_._3_._peg_._507, 1122151_._3_._peg_._382, 1122151_._3_._peg_._2579